One subsystem of SRR9222191.asm1 (Gibbons-Lab/2021_microbiome_course_data), a genome-scale metabolic model of an organism or community that the file does not name: 3 reactions and 2 genes.
The model file names no subsystems; reactions are grouped by the subsystem or pathway that their identifiers have in BiGG, VMH, KEGG or MetaCyc, so a group may be only a fragment of its pathway.

reaction | equation | compartment | EC | gene rule | PMID
Adenosine 5'-phosphosulfate reductase; | Adenosine 5'-phosphosulfate + Reduced thioredoxin => AMP + 2 H+ + Sulfite + Oxidized thioredoxin | cytosol | 1.8.4.10 | k79_131_9 or k79_22_62 | -
Metanesulfonate reductase  NADPH2 | Methanethiol + 3 H2O + 3 NADP+ <=> 4 H+ + Methanesulfonate + 3 NADPH | cytosol | 1.8.2.2 | - | -
PAPSSH | 2 H+ + Adenosine 3',5'-bisphosphate + Sulfate <=> H2O + 3'-Phosphoadenylyl sulfate | cytosol | 3.6.2.2 | - | -

Subsystem: Sulfur metabolism